One subsystem of 34073.0 (lanl/friendlyNets), a genome-scale metabolic model of Variovorax paradoxus: 16 reactions and 23 genes.
The model file names no subsystems; reactions are grouped by the subsystem or pathway that their identifiers have in BiGG, VMH, KEGG or MetaCyc, so a group may be only a fragment of its pathway.

reaction | equation | compartment | EC | gene rule | PMID
NADPH:NAD+ oxidoreductase (B-specific) | NAD + NADPH <-> NADH + NADP | cytosol | 1.6.1.1, 1.6.1.2, 1.6.1.3 | UKI09192.1 or UKI09434.1 or UKI09436.1 or UKI09190.1 or UKI09191.1 or UKI09435.1 | -
ATP:NAD+ 2'-phosphotransferase | ATP + NAD -> NADP + ADP + H+ | cytosol | 2.7.1.23 | UKI06636.1 | -
L-aspartate:oxygen oxidoreductase | O2 + L-Aspartate -> H2O2 + H+ + Iminoaspartate | cytosol | 1.4.3.16 | UKI11942.1 | -
glycerone phosphate:iminosuccinate alkyltransferase (cyclizing) | Iminoaspartate + Glycerone-phosphate -> Quinolinate + 2 H2O + Phosphate | cytosol | 2.5.1.72 | UKI06431.1 | -
Nicotinate-nucleotide:pyrophosphate phosphoribosyltransferase (carboxylating) | H+ + PRPP + Quinolinate -> CO2 + PPi + Nicotinate ribonucleotide | cytosol | 2.4.2.19 | UKI06432.1 | -
Nicotinate D-ribonucleotide phosphohydrolase | Nicotinate ribonucleotide + H2O -> Nicotinate D-ribonucleoside + Phosphate | cytosol | 3.1.3.5 | UKI09838.1 or UKI10581.1 or UKI05904.1 or UKI05229.1 | -
Nicotinamide-D-ribonucleotide amidohydrolase | H2O + Nicotinamide ribonucleotide <-> NH3 + Nicotinate ribonucleotide | cytosol | 3.5.1.42 | UKI09272.1 | -
ATP:nicotinamide-nucleotide adenylyltransferase | ATP + Nicotinate ribonucleotide <-> Deamido-NAD + PPi | cytosol | 2.7.7.1, 2.7.7.18 | UKI11554.1 | -
deamido-NAD+:ammonia ligase (AMP-forming) | ATP + NH3 + Deamido-NAD -> NAD + PPi + AMP + 2 H+ | cytosol | 6.3.1.5, 6.3.5.1 | UKI05175.1 or UKI09416.1 | -
Nicotinate D-ribonucleotide:diphosphate phosphoribosyltransferase | PPi + Nicotinate ribonucleotide <-> PRPP + Niacin | cytosol | 2.4.2.11 | UKI05927.1 | -
nicotinamide-D-ribonucleotide:diphosphate phospho-alpha-D-ribosyltransferase | PPi + Nicotinamide ribonucleotide <-> Nicotinamide + PRPP | cytosol | 2.4.2.12 | UKI07286.1 | -
nicotinic acid mononucleotide pyrophosphorylase | H2O + ATP + PRPP + Niacin -> ADP + Phosphate + PPi + H+ + Nicotinate ribonucleotide | cytosol | 2.4.2.11, 6.3.4.21 | UKI05927.1 | -
Nicotinamide amidohydrolase | H2O + Nicotinamide -> Niacin + NH3 | cytosol | 3.5.1.19, 3.5.1.4 | UKI08640.1 | -
Nicotinamide ribonucleotide phosphohydrolase | H2O + Nicotinamide ribonucleotide -> N-Ribosylnicotinamide + Phosphate | cytosol | 3.1.3.5 | UKI05904.1 or UKI09838.1 or UKI10581.1 | -
ATP:N-ribosylnicotinamide 5'-phosphotransferase | ATP + N-Ribosylnicotinamide -> ADP + H+ + Nicotinamide ribonucleotide | cytosol | 2.7.1.22 | UKI05816.1 | -
ATP:nicotinamide-nucleotide adenylyltransferase | ATP + Nicotinamide ribonucleotide -> NAD + PPi | cytosol | 2.7.7.1, 2.7.7.18 | UKI07285.1 or UKI11554.1 | -

Genes: UKI06431.1, UKI09838.1, UKI10581.1, UKI05904.1, UKI05229.1, UKI09272.1, UKI06432.1, UKI07286.1, UKI08640.1, UKI11554.1, UKI07285.1, UKI05927.1, UKI09192.1, UKI09434.1, UKI09436.1, UKI09190.1, UKI09191.1, UKI09435.1, UKI05816.1, UKI06636.1, UKI11942.1, UKI05175.1, UKI09416.1

Subsystem: Nicotinate and nicotinamide metabolism